43997.0 (lanl/friendlyNets): Alanine, aspartate and glutamate metabolism
Organism: Catonella morbi
13 reactions and 19 genes.
The model file names no subsystems; reactions are grouped by the subsystem or pathway that their identifiers have in BiGG, VMH, KEGG or MetaCyc, so a group may be only a fragment of its pathway.

1. L-Aspartic acid:oxygen oxidoreductase (deaminating) (rxn00262_c0), EC 1.4.3.16, 1.4.3.2
   O2 + H2O + L-Aspartate => NH3 + H2O2 + Oxaloacetate  (cytosol)
   Genes: ESL02765.1

2. L-Aspartate:2-oxoglutarate aminotransferase (rxn00260_c0), EC 2.6.1.1
   2-Oxoglutarate + L-Aspartate <=> L-Glutamate + Oxaloacetate  (cytosol)
   Genes: ESL03994.1 or ESL03140.1 or ESL03697.1 or ESL03135.1 or ESL03590.1 or ESL03994.1

3. L-Glutamate:ammonia ligase (ADP-forming) (rxn00187_c0), EC 6.3.1.2
   ATP + NH3 + L-Glutamate => ADP + Phosphate + L-Glutamine + H+  (cytosol)
   Genes: ESL02776.1

4. L-aspartate:L-glutamine amido-ligase (AMP-forming) (rxn00416_c0), EC 6.3.5.4
   L-Glutamine + H2O + ATP + L-Aspartate => L-Asparagine + PPi + AMP + L-Glutamate + 2 H+  (cytosol)
   Genes: ESL01999.1

5. L-Glutamate:NADP+ oxidoreductase (deaminating) (rxn00184_c0), EC 1.4.1.3, 1.4.1.4
   H2O + NADP + L-Glutamate <=> NADPH + NH3 + 2-Oxoglutarate + H+  (cytosol)
   Genes: ESL01728.1 or ESL02717.1 or ESL01688.1

6. L-Glutamate:NADP+ oxidoreductase (transaminating) (rxn00085_c0), EC 1.4.1.13
   NADP + 2 L-Glutamate <=> NADPH + 2-Oxoglutarate + L-Glutamine + H+  (cytosol)
   Genes: ESL02717.1 or ESL01688.1

7. L-Glutamine amidohydrolase (rxn00189_c0), EC 3.5.1.2, 3.5.1.38, 6.3.5.4
   H2O + L-Glutamine => NH3 + L-Glutamate  (cytosol)
   Genes: ESL04691.1 or ESL04690.1 or ESL03774.1

8. L-glutamate 1-carboxy-lyase (4-aminobutanoate-forming) (rxn00194_c0), EC 4.1.1.15
   L-Glutamate + H+ => CO2 + GABA  (cytosol)
   Genes: ESL01761.1

9. L-glutamine:D-fructose-6-phosphate isomerase (deaminating) (rxn15064_c0), EC 2.6.1.16
   6-O-phosphonato-beta-D-fructofuranose + L-Glutamine => L-Glutamate + D-Glucosamine phosphate  (cytosol)

10. L-Asparagine amidohydrolase (rxn00342_c0), EC 3.5.1.1, 3.5.1.38
   H2O + L-Asparagine => NH3 + L-Aspartate  (cytosol)
   Genes: ESL03008.1

11. L-Aspartate:ammonia ligase (AMP-forming) (rxn00340_c0), EC 6.3.1.1, 6.3.5.4
   ATP + NH3 + L-Aspartate => PPi + AMP + 2 H+ + L-Asparagine  (cytosol)
   Genes: ESL03711.1

12. aspartate racemase (rxn00348_c0), EC 5.1.1.13
   L-Aspartate <=> D-Aspartate  (cytosol)
   Genes: ESL01997.1

13. L-Aspartate ammonia-lyase (rxn00347_c0), EC 3.5.1.38, 4.3.1.1
   L-Aspartate <=> NH3 + Fumarate  (cytosol)
   Genes: ESL04245.1